Toluene degradation in Arthrobacter chlorophenolicus (strain A6 / ATCC 700700 / DSM 12829 / JCM 12360)
Subsystem of Path2Models BMID000000141530, a genome-scale metabolic model of Arthrobacter chlorophenolicus (strain A6 / ATCC 700700 / DSM 12829 / JCM 12360). It holds 5 reactions and 9 genes.
The model assigns no subsystems; reactions are grouped by the KEGG pathway of their KEGG reaction, so a group may be only a fragment of its pathway. Arrows are two-way because the pipeline did not curate directions.

reaction | equation | compartment | EC | gene rule | PMID
toluene,NADH:oxygen oxidoreductase (1,2-hydroxylating) | H(+) + NADH(2-) + dioxygen + toluene ⇌ toluene-cis-1,2-dihydrodiol + NAD(+) | intracellular | 1.14.12.11 | Achl_1847 | -
dienelactone hydrolase | H2O + 3-Chloro-2-methyldienelactone ⇌ H(+) + 3-chloro-2-methyl-maleylacetate | intracellular | 3.1.1.45 | Achl_1016 or Achl_3068 | -
dienelactone hydrolase | H2O + 2-chloro-5-methyl-dienelactone ⇌ H(+) + 2-chloro-5-methyl-maleylacetate | intracellular | 3.1.1.-, 3.1.1.45 | Achl_1016 or Achl_3068 | -
3-Cresol,NADPH:oxogen oxidoreductase (2-hydroxylating) | H(+) + 3-phenylphenol + dioxygen + NADPH ⇌ 3-methylcatechol + H2O + NADP(+) | intracellular | 1.14.13.7 | Achl_3607 | -
R05599 | H2O + (E)-2-benzylidenesuccinyl-CoA(5-) ⇌ 2-carboxymethyl-3-hydroxyphenylpropionyl-CoA | intracellular | 4.2.1.- | MetaCyc_GH1A_640_MONOMER or MetaCyc_GH1A_3016_MONOMER or MetaCyc_GH1A_3110_MONOMER or MetaCyc_GH1A_3119_MONOMER or MetaCyc_GH1A_3367_MONOMER | -

Genes: Achl_1847, Achl_1016, Achl_3068, Achl_3607, MetaCyc_GH1A_640_MONOMER, MetaCyc_GH1A_3016_MONOMER, MetaCyc_GH1A_3110_MONOMER, MetaCyc_GH1A_3119_MONOMER, MetaCyc_GH1A_3367_MONOMER